One subsystem of Gut microbiome atlas model msp_0286, a genome-scale metabolic model of Ruminococcus sp. 37 24 & sp. 2789STDY5834934 (metagenomic species pangenome msp_0286): 7 reactions.
The model file names no subsystems; reactions are grouped by the subsystem or pathway that their identifiers have in BiGG, VMH, KEGG or MetaCyc, so a group may be only a fragment of its pathway.

1. D-Glucitol:NAD+ 2-oxidoreductase, EC 1.1.1.14, 1.1.1.15
   NAD + Sorbitol <-> NADH + H+ + D-Fructose  (cytosol)

2. D-Mannose 6-phosphate 1,6-phosphomutase, EC 5.4.2.8
   D-mannose-6-phosphate <-> D-Mannose1-phosphate  (cytosol)

3. GTP:alpha-D-mannose-1-phosphate guanylyltransferase, EC 2.7.7.13
   GTP + D-Mannose1-phosphate <-> PPi + GDP-mannose  (cytosol)

4. ATP:D-fructose-1-phosphate 6-phosphotransferase, EC 2.7.1.56
   ATP + D-fructose-1-phosphate -> ADP + D-fructose-1,6-bisphosphate  (cytosol)

5. L-Fuculose-1-phosphate lactaldehyde-lyase, EC 4.1.2.17
   L-Fuculose1-phosphate <-> Glycerone-phosphate + L-Lactaldehyde  (cytosol)

6. D-Fructose 1-phosphate D-glyceraldehyde-3-phosphate-lyase, EC 4.1.2.13
   D-fructose-1-phosphate -> Glycerone-phosphate + D-Glyceraldehyde  (cytosol)

7. Protein-N(pai)-phosphohistidine:sugar N(pai)-phosphotransferase, EC 2.7.1.69
   H+ + Sorbitol + Protein N-pros-phosphohistidine -> Sorbitol 6-phosphate + Protein histidine  (cytosol)

Subsystem: Fructose and mannose metabolism